Nucleotide sugar metabolism in Escherichia coli KTE185
Subsystem of AGORA2 Escherichia coli KTE185, a genome-scale metabolic model of Escherichia coli KTE185, version 2.01. It holds 6 reactions and 13 genes.

1. GTP:alpha-D-glucose-1-phosphate guanylyltransferase
   D-Glucose 1-phosphate + GTP + H+ → GDP-glucose + Diphosphate  (cytosol)
   Genes: A13G_RS17785 or WP_001682769.1 or WP_001683275.1 or A13G_RS06720

2. CDP-3,6-dideoxy-D-glucose 2-epimerase
   CDP-3,6-dideoxy-D-glucose ⇌ CDP-3,6-dideoxy-D-mannose  (cytosol)
   Genes: WP_001683415.1 or A13G_RS00475

3. ADP:glucose-1-phosphate adenylyltransferase
   ADP + D-Glucose 1-phosphate + H+ ⇌ ADP alpha-D-glucoside(2-) + phosphate  (cytosol)
   Genes: WP_001090361.1

4. Glucose-1-Phosphate Thymidylyltransferase, EC 2.7.7.24
   dTTP + D-Glucose 1-phosphate + H+ → dTDP-glucose(2-) + Diphosphate  (cytosol)
   Genes: A13G_RS00460 or A13G_RS20395
   MetaNetX MNXR69063

5. DTDPglucose 4, 6-Dehydratase, EC 4.2.1.46
   dTDP-glucose(2-) → dTDP-4-dehydro-6-deoxy-alpha-D-glucose(2-) + H2O  (cytosol)
   Genes: A13G_RS00465 or WP_001540196.1
   MetaNetX MNXR5009

6. ATP:D-ribose-5-phosphate 1-phosphotransferase
   ATP + alpha-D-Ribose 5-phosphate ⇌ ADP + H+ + D-Ribose 1,5-bisphosphate  (cytosol)
   Genes: WP_000068076.1 or A13G_RS15530

Genes: A13G_RS17785, WP_001682769.1, WP_001683275.1, A13G_RS06720, WP_001683415.1, A13G_RS00475, WP_001090361.1, A13G_RS00460, A13G_RS20395, WP_000068076.1, A13G_RS15530, A13G_RS00465, WP_001540196.1